iMK_draft05 (jdtibochab/sensitivityAnalysis): Inositol phosphate metabolism
Organism: an organism or community that the file does not name
70 reactions and 10 genes.
The model file names no subsystems; reactions are grouped by the subsystem or pathway that their identifiers have in BiGG, VMH, KEGG or MetaCyc, so a group may be only a fragment of its pathway.

1. 1D-myo-inositol-3-phosphate lyase (isomerizing), EC 5.5.1.4
   D-Glucose 6-phosphate => 1D-myo-Inositol 3-phosphate  (cytosol)
   Genes: CylT022199-RA
   Note: Reaction included by getModelFromHomology

2. 1D-myo-Inositol 3-phosphate phosphohydrolase, EC 3.1.3.25
   1D-myo-Inositol 3-phosphate + H2O => Myo-Inositol + Phosphate  (cytosol)
   Genes: CylT015824-RA or CylT019486-RA
   Note: Reaction included by getModelFromHomology

3. 1D-myo-Inositol 3-phosphate phosphohydrolase, EC 3.1.3.25
   1D-myo-Inositol 3-phosphate + H2O => Myo-Inositol + Phosphate  (chloroplast)
   Genes: CylT015317-RA or CylT024910-RA
   Note: Reaction included by getModelFromHomology

4. 1D-myo-Inositol 3-phosphate phosphohydrolase, EC 3.1.3.25
   1D-myo-Inositol 3-phosphate + H2O => Myo-Inositol + Phosphate  (mitochondria)
   Genes: CylT019486-RA
   Note: Reaction included by getModelFromHomology

5. Myo-inositol 1-phosphatase, EC 3.1.3.25
   H2O + 1D-myo-Inositol 1-phosphate => Myo-Inositol + Phosphate  (cytosol)
   Genes: CylT007735-RA or CylT015824-RA or CylT019486-RA

6. 1D-myo-Inositol 4-phosphate phosphohydrolase, EC 3.1.3.25
   H2O + 1D-myo-Inositol 4-phosphate => Myo-Inositol + Phosphate  (cytosol)
   Genes: CylT007735-RA or CylT015824-RA or CylT019486-RA

7. Phosphatidylinositol-4-phosphate 5-kinase (16:0/16:0)
   1-Phosphatidyl-1D-myo-inositol 4-phosphate(16:0/16:0) + ATP C10H12N5O13P3 => 1-Phosphatidyl-1D-myo-inositol 4,5-bisphosphate(16:0/16:0) + ADP C10H12N5O10P2 + H+  (cytosol)
   Genes: CylT001417-RA
   Note: Reaction included by getModelFromHomology

8. Phosphatidylinositol-4-phosphate 5-phosphatase (16:0/16:0)
   1-Phosphatidyl-1D-myo-inositol 4,5-bisphosphate(16:0/16:0) + H2O => 1-Phosphatidyl-1D-myo-inositol 4-phosphate(16:0/16:0) + Phosphate  (cytosol)
   Genes: CylT001484-RA
   Note: Reaction included by getModelFromHomology

9. Phosphatidylinositol-4-phosphate 5-kinase (16:0/16:1(9Z))
   1-Phosphatidyl-1D-myo-inositol 4-phosphate(16:0/16:1(9Z)) + ATP C10H12N5O13P3 => 1-Phosphatidyl-1D-myo-inositol 4,5-bisphosphate(16:0/16:1(9Z)) + ADP C10H12N5O10P2 + H+  (cytosol)
   Genes: CylT001417-RA
   Note: Reaction included by getModelFromHomology

10. Phosphatidylinositol-4-phosphate 5-phosphatase (16:0/16:1(9Z))
   1-Phosphatidyl-1D-myo-inositol 4,5-bisphosphate(16:0/16:1(9Z)) + H2O => 1-Phosphatidyl-1D-myo-inositol 4-phosphate(16:0/16:1(9Z)) + Phosphate  (cytosol)
   Genes: CylT001484-RA
   Note: Reaction included by getModelFromHomology

11. Phosphatidylinositol-4-phosphate 5-kinase (16:0/20:5(5Z,8Z,11Z,14Z,17Z))
   1-Phosphatidyl-1D-myo-inositol 4-phosphate(16:0/20:5(5Z,8Z,11Z,14Z,17Z)) + ATP C10H12N5O13P3 => 1-Phosphatidyl-1D-myo-inositol 4,5-bisphosphate(16:0/20:5(5Z,8Z,11Z,14Z,17Z)) + ADP C10H12N5O10P2 + H+  (cytosol)
   Genes: CylT001417-RA
   Note: Reaction included by getModelFromHomology

12. Phosphatidylinositol-4-phosphate 5-phosphatase (16:0/20:5(5Z,8Z,11Z,14Z,17Z))
   1-Phosphatidyl-1D-myo-inositol 4,5-bisphosphate(16:0/20:5(5Z,8Z,11Z,14Z,17Z)) + H2O => 1-Phosphatidyl-1D-myo-inositol 4-phosphate(16:0/20:5(5Z,8Z,11Z,14Z,17Z)) + Phosphate  (cytosol)
   Genes: CylT001484-RA
   Note: Reaction included by getModelFromHomology

13. Phosphatidylinositol-4-phosphate 5-kinase (16:1(9Z)/16:0)
   1-Phosphatidyl-1D-myo-inositol 4-phosphate(16:1(9Z)/16:0) + ATP C10H12N5O13P3 => 1-Phosphatidyl-1D-myo-inositol 4,5-bisphosphate(16:1(9Z)/16:0) + ADP C10H12N5O10P2 + H+  (cytosol)
   Genes: CylT001417-RA
   Note: Reaction included by getModelFromHomology

14. Phosphatidylinositol-4-phosphate 5-phosphatase (16:1(9Z)/16:0)
   1-Phosphatidyl-1D-myo-inositol 4,5-bisphosphate(16:1(9Z)/16:0) + H2O => 1-Phosphatidyl-1D-myo-inositol 4-phosphate(16:1(9Z)/16:0) + Phosphate  (cytosol)
   Genes: CylT001484-RA
   Note: Reaction included by getModelFromHomology

15. Phosphatidylinositol-4-phosphate 5-kinase (16:1(9Z)/16:1(9Z))
   1-Phosphatidyl-1D-myo-inositol 4-phosphate(16:1(9Z)/16:1(9Z)) + ATP C10H12N5O13P3 => 1-Phosphatidyl-1D-myo-inositol 4,5-bisphosphate(16:1(9Z)/16:1(9Z)) + ADP C10H12N5O10P2 + H+  (cytosol)
   Genes: CylT001417-RA
   Note: Reaction included by getModelFromHomology

16. Phosphatidylinositol-4-phosphate 5-phosphatase (16:1(9Z)/16:1(9Z))
   1-Phosphatidyl-1D-myo-inositol 4,5-bisphosphate(16:1(9Z)/16:1(9Z)) + H2O => 1-Phosphatidyl-1D-myo-inositol 4-phosphate(16:1(9Z)/16:1(9Z)) + Phosphate  (cytosol)
   Genes: CylT001484-RA
   Note: Reaction included by getModelFromHomology

17. Phosphatidylinositol-4-phosphate 5-kinase (16:1(9Z)/20:5(5Z,8Z,11Z,14Z,17Z))
   1-Phosphatidyl-1D-myo-inositol 4-phosphate(16:1(9Z)/20:5(5Z,8Z,11Z,14Z,17Z)) + ATP C10H12N5O13P3 => 1-Phosphatidyl-1D-myo-inositol 4,5-bisphosphate(16:1(9Z)/20:5(5Z,8Z,11Z,14Z,17Z)) + ADP C10H12N5O10P2 + H+  (cytosol)
   Genes: CylT001417-RA
   Note: Reaction included by getModelFromHomology

18. Phosphatidylinositol-4-phosphate 5-phosphatase (16:1(9Z)/20:5(5Z,8Z,11Z,14Z,17Z))
   1-Phosphatidyl-1D-myo-inositol 4,5-bisphosphate(16:1(9Z)/20:5(5Z,8Z,11Z,14Z,17Z)) + H2O => 1-Phosphatidyl-1D-myo-inositol 4-phosphate(16:1(9Z)/20:5(5Z,8Z,11Z,14Z,17Z)) + Phosphate  (cytosol)
   Genes: CylT001484-RA
   Note: Reaction included by getModelFromHomology

19. Phosphatidylinositol-4-phosphate 5-kinase (20:5(5Z,8Z,11Z,14Z,17Z)/16:0)
   1-Phosphatidyl-1D-myo-inositol 4-phosphate(20:5(5Z,8Z,11Z,14Z,17Z)/16:0) + ATP C10H12N5O13P3 => 1-Phosphatidyl-1D-myo-inositol 4,5-bisphosphate(20:5(5Z,8Z,11Z,14Z,17Z)/16:0) + ADP C10H12N5O10P2 + H+  (cytosol)
   Genes: CylT001417-RA
   Note: Reaction included by getModelFromHomology

20. Phosphatidylinositol-4-phosphate 5-phosphatase (20:5(5Z,8Z,11Z,14Z,17Z)/16:0)
   1-Phosphatidyl-1D-myo-inositol 4,5-bisphosphate(20:5(5Z,8Z,11Z,14Z,17Z)/16:0) + H2O => 1-Phosphatidyl-1D-myo-inositol 4-phosphate(20:5(5Z,8Z,11Z,14Z,17Z)/16:0) + Phosphate  (cytosol)
   Genes: CylT001484-RA
   Note: Reaction included by getModelFromHomology

21. Phosphatidylinositol-4-phosphate 5-kinase (20:5(5Z,8Z,11Z,14Z,17Z)/16:1(9Z))
   1-Phosphatidyl-1D-myo-inositol 4-phosphate(20:5(5Z,8Z,11Z,14Z,17Z)/16:1(9Z)) + ATP C10H12N5O13P3 => 1-Phosphatidyl-1D-myo-inositol 4,5-bisphosphate(20:5(5Z,8Z,11Z,14Z,17Z)/16:1(9Z)) + ADP C10H12N5O10P2 + H+  (cytosol)
   Genes: CylT001417-RA
   Note: Reaction included by getModelFromHomology

22. Phosphatidylinositol-4-phosphate 5-phosphatase (20:5(5Z,8Z,11Z,14Z,17Z)/16:1(9Z))
   1-Phosphatidyl-1D-myo-inositol 4,5-bisphosphate(20:5(5Z,8Z,11Z,14Z,17Z)/16:1(9Z)) + H2O => 1-Phosphatidyl-1D-myo-inositol 4-phosphate(20:5(5Z,8Z,11Z,14Z,17Z)/16:1(9Z)) + Phosphate  (cytosol)
   Genes: CylT001484-RA
   Note: Reaction included by getModelFromHomology

23. Phosphatidylinositol-4-phosphate 5-kinase (20:5(5Z,8Z,11Z,14Z,17Z)/20:5(5Z,8Z,11Z,14Z,17Z))
   1-Phosphatidyl-1D-myo-inositol 4-phosphate(20:5(5Z,8Z,11Z,14Z,17Z)/20:5(5Z,8Z,11Z,14Z,17Z)) + ATP C10H12N5O13P3 => 1-Phosphatidyl-1D-myo-inositol 4,5-bisphosphate(20:5(5Z,8Z,11Z,14Z,17Z)/20:5(5Z,8Z,11Z,14Z,17Z)) + ADP C10H12N5O10P2 + H+  (cytosol)
   Genes: CylT001417-RA
   Note: Reaction included by getModelFromHomology

24. Phosphatidylinositol-4-phosphate 5-phosphatase (20:5(5Z,8Z,11Z,14Z,17Z)/20:5(5Z,8Z,11Z,14Z,17Z))
   1-Phosphatidyl-1D-myo-inositol 4,5-bisphosphate(20:5(5Z,8Z,11Z,14Z,17Z)/20:5(5Z,8Z,11Z,14Z,17Z)) + H2O => 1-Phosphatidyl-1D-myo-inositol 4-phosphate(20:5(5Z,8Z,11Z,14Z,17Z)/20:5(5Z,8Z,11Z,14Z,17Z)) + Phosphate  (cytosol)
   Genes: CylT001484-RA
   Note: Reaction included by getModelFromHomology

25. Phosphatidylinositol-4-phosphate 5-kinase (16:0/18:2(9Z,12Z))
   1-Phosphatidyl-1D-myo-inositol 4-phosphate(16:0/18:2(9Z,12Z)) + ATP C10H12N5O13P3 => 1-Phosphatidyl-1D-myo-inositol 4,5-bisphosphate(16:0/18:2(9Z,12Z)) + ADP C10H12N5O10P2 + H+  (cytosol)
   Genes: CylT001417-RA
   Note: Reaction included by getModelFromHomology

26. Phosphatidylinositol-4-phosphate 5-phosphatase (16:0/18:2(9Z,12Z))
   1-Phosphatidyl-1D-myo-inositol 4,5-bisphosphate(16:0/18:2(9Z,12Z)) + H2O => 1-Phosphatidyl-1D-myo-inositol 4-phosphate(16:0/18:2(9Z,12Z)) + Phosphate  (cytosol)
   Genes: CylT001484-RA
   Note: Reaction included by getModelFromHomology

27. Phosphatidylinositol-4-phosphate 5-kinase (16:1(9Z)/18:2(9Z,12Z))
   1-Phosphatidyl-1D-myo-inositol 4-phosphate(16:1(9Z)/18:2(9Z,12Z)) + ATP C10H12N5O13P3 => 1-Phosphatidyl-1D-myo-inositol 4,5-bisphosphate(16:1(9Z)/18:2(9Z,12Z)) + ADP C10H12N5O10P2 + H+  (cytosol)
   Genes: CylT001417-RA
   Note: Reaction included by getModelFromHomology

28. Phosphatidylinositol-4-phosphate 5-phosphatase (16:1(9Z)/18:2(9Z,12Z))
   1-Phosphatidyl-1D-myo-inositol 4,5-bisphosphate(16:1(9Z)/18:2(9Z,12Z)) + H2O => 1-Phosphatidyl-1D-myo-inositol 4-phosphate(16:1(9Z)/18:2(9Z,12Z)) + Phosphate  (cytosol)
   Genes: CylT001484-RA
   Note: Reaction included by getModelFromHomology

29. Phosphatidylinositol-4-phosphate 5-kinase (18:2(9Z,12Z)/16:0)
   1-Phosphatidyl-1D-myo-inositol 4-phosphate(18:2(9Z,12Z)/16:0) + ATP C10H12N5O13P3 => 1-Phosphatidyl-1D-myo-inositol 4,5-bisphosphate(18:2(9Z,12Z)/16:0) + ADP C10H12N5O10P2 + H+  (cytosol)
   Genes: CylT001417-RA
   Note: Reaction included by getModelFromHomology

30. Phosphatidylinositol-4-phosphate 5-phosphatase (18:2(9Z,12Z)/16:0)
   1-Phosphatidyl-1D-myo-inositol 4,5-bisphosphate(18:2(9Z,12Z)/16:0) + H2O => 1-Phosphatidyl-1D-myo-inositol 4-phosphate(18:2(9Z,12Z)/16:0) + Phosphate  (cytosol)
   Genes: CylT001484-RA
   Note: Reaction included by getModelFromHomology

31. Phosphatidylinositol-4-phosphate 5-kinase (18:2(9Z,12Z)/16:1(9Z))
   1-Phosphatidyl-1D-myo-inositol 4-phosphate(18:2(9Z,12Z)/16:1(9Z)) + ATP C10H12N5O13P3 => 1-Phosphatidyl-1D-myo-inositol 4,5-bisphosphate(18:2(9Z,12Z)/16:1(9Z)) + ADP C10H12N5O10P2 + H+  (cytosol)
   Genes: CylT001417-RA
   Note: Reaction included by getModelFromHomology

32. Phosphatidylinositol-4-phosphate 5-phosphatase (18:2(9Z,12Z)/16:1(9Z))
   1-Phosphatidyl-1D-myo-inositol 4,5-bisphosphate(18:2(9Z,12Z)/16:1(9Z)) + H2O => 1-Phosphatidyl-1D-myo-inositol 4-phosphate(18:2(9Z,12Z)/16:1(9Z)) + Phosphate  (cytosol)
   Genes: CylT001484-RA
   Note: Reaction included by getModelFromHomology

33. Phosphatidylinositol-4-phosphate 5-kinase (18:2(9Z,12Z)/18:2(9Z,12Z))
   1-Phosphatidyl-1D-myo-inositol 4-phosphate(18:2(9Z,12Z)/18:2(9Z,12Z)) + ATP C10H12N5O13P3 => 1-Phosphatidyl-1D-myo-inositol 4,5-bisphosphate(18:2(9Z,12Z)/18:2(9Z,12Z)) + ADP C10H12N5O10P2 + H+  (cytosol)
   Genes: CylT001417-RA
   Note: Reaction included by getModelFromHomology

34. Phosphatidylinositol-4-phosphate 5-phosphatase (18:2(9Z,12Z)/18:2(9Z,12Z))
   1-Phosphatidyl-1D-myo-inositol 4,5-bisphosphate(18:2(9Z,12Z)/18:2(9Z,12Z)) + H2O => 1-Phosphatidyl-1D-myo-inositol 4-phosphate(18:2(9Z,12Z)/18:2(9Z,12Z)) + Phosphate  (cytosol)
   Genes: CylT001484-RA
   Note: Reaction included by getModelFromHomology

35. Phosphatidylinositol-4-phosphate 5-kinase (18:2(9Z,12Z)/20:5(5Z,8Z,11Z,14Z,17Z))
   1-Phosphatidyl-1D-myo-inositol 4-phosphate(18:2(9Z,12Z)/20:5(5Z,8Z,11Z,14Z,17Z)) + ATP C10H12N5O13P3 => 1-Phosphatidyl-1D-myo-inositol 4,5-bisphosphate(18:2(9Z,12Z)/20:5(5Z,8Z,11Z,14Z,17Z)) + ADP C10H12N5O10P2 + H+  (cytosol)
   Genes: CylT001417-RA
   Note: Reaction included by getModelFromHomology

36. Phosphatidylinositol-4-phosphate 5-phosphatase (18:2(9Z,12Z)/20:5(5Z,8Z,11Z,14Z,17Z))
   1-Phosphatidyl-1D-myo-inositol 4,5-bisphosphate(18:2(9Z,12Z)/20:5(5Z,8Z,11Z,14Z,17Z)) + H2O => 1-Phosphatidyl-1D-myo-inositol 4-phosphate(18:2(9Z,12Z)/20:5(5Z,8Z,11Z,14Z,17Z)) + Phosphate  (cytosol)
   Genes: CylT001484-RA
   Note: Reaction included by getModelFromHomology

37. Phosphatidylinositol-4-phosphate 5-kinase (20:5(5Z,8Z,11Z,14Z,17Z)/18:2(9Z,12Z))
   1-Phosphatidyl-1D-myo-inositol 4-phosphate(20:5(5Z,8Z,11Z,14Z,17Z)/18:2(9Z,12Z)) + ATP C10H12N5O13P3 => 1-Phosphatidyl-1D-myo-inositol 4,5-bisphosphate(20:5(5Z,8Z,11Z,14Z,17Z)/18:2(9Z,12Z)) + ADP C10H12N5O10P2 + H+  (cytosol)
   Genes: CylT001417-RA
   Note: Reaction included by getModelFromHomology

38. Phosphatidylinositol-4-phosphate 5-phosphatase (20:5(5Z,8Z,11Z,14Z,17Z)/18:2(9Z,12Z))
   1-Phosphatidyl-1D-myo-inositol 4,5-bisphosphate(20:5(5Z,8Z,11Z,14Z,17Z)/18:2(9Z,12Z)) + H2O => 1-Phosphatidyl-1D-myo-inositol 4-phosphate(20:5(5Z,8Z,11Z,14Z,17Z)/18:2(9Z,12Z)) + Phosphate  (cytosol)
   Genes: CylT001484-RA
   Note: Reaction included by getModelFromHomology

39. Phosphatidylinositol 3-kinase (16:0/16:0)
   ATP C10H12N5O13P3 + Phosphatidylinositol(16:0/16:0) => 1-Phosphatidyl-1D-myo-inositol 3-phosphate(16:0/16:0) + ADP C10H12N5O10P2 + H+  (cytosol)
   Genes: CylT002882-RA
   Note: Reaction included by getModelFromHomology

40. Phosphatidylinositol 3-phosphatase (16:0/16:0)
   1-Phosphatidyl-1D-myo-inositol 3-phosphate(16:0/16:0) + H2O => Phosphate + Phosphatidylinositol(16:0/16:0)  (cytosol)
   Genes: CylT015963-RA
   Note: Reaction included by getModelFromHomology

41. Phosphatidylinositol 3-kinase (16:0/16:1(9Z))
   ATP C10H12N5O13P3 + Phosphatidylinositol(16:0/16:1(9Z)) => 1-Phosphatidyl-1D-myo-inositol 3-phosphate(16:0/16:1(9Z)) + ADP C10H12N5O10P2 + H+  (cytosol)
   Genes: CylT002882-RA
   Note: Reaction included by getModelFromHomology

42. Phosphatidylinositol 3-phosphatase (16:0/16:1(9Z))
   1-Phosphatidyl-1D-myo-inositol 3-phosphate(16:0/16:1(9Z)) + H2O => Phosphate + Phosphatidylinositol(16:0/16:1(9Z))  (cytosol)
   Genes: CylT015963-RA
   Note: Reaction included by getModelFromHomology

43. Phosphatidylinositol 3-kinase (16:0/20:5(5Z,8Z,11Z,14Z,17Z))
   ATP C10H12N5O13P3 + Phosphatidylinositol(16:0/20:5(5Z,8Z,11Z,14Z,17Z)) => 1-Phosphatidyl-1D-myo-inositol 3-phosphate(16:0/20:5(5Z,8Z,11Z,14Z,17Z)) + ADP C10H12N5O10P2 + H+  (cytosol)
   Genes: CylT002882-RA
   Note: Reaction included by getModelFromHomology

44. Phosphatidylinositol 3-phosphatase (16:0/20:5(5Z,8Z,11Z,14Z,17Z))
   1-Phosphatidyl-1D-myo-inositol 3-phosphate(16:0/20:5(5Z,8Z,11Z,14Z,17Z)) + H2O => Phosphate + Phosphatidylinositol(16:0/20:5(5Z,8Z,11Z,14Z,17Z))  (cytosol)
   Genes: CylT015963-RA
   Note: Reaction included by getModelFromHomology

45. Phosphatidylinositol 3-kinase (16:1(9Z)/16:0)
   ATP C10H12N5O13P3 + Phosphatidylinositol(16:1(9Z)/16:0) => 1-Phosphatidyl-1D-myo-inositol 3-phosphate(16:1(9Z)/16:0) + ADP C10H12N5O10P2 + H+  (cytosol)
   Genes: CylT002882-RA
   Note: Reaction included by getModelFromHomology

46. Phosphatidylinositol 3-phosphatase (16:1(9Z)/16:0)
   1-Phosphatidyl-1D-myo-inositol 3-phosphate(16:1(9Z)/16:0) + H2O => Phosphate + Phosphatidylinositol(16:1(9Z)/16:0)  (cytosol)
   Genes: CylT015963-RA
   Note: Reaction included by getModelFromHomology

47. Phosphatidylinositol 3-kinase (16:1(9Z)/16:1(9Z))
   ATP C10H12N5O13P3 + Phosphatidylinositol(16:1(9Z)/16:1(9Z)) => 1-Phosphatidyl-1D-myo-inositol 3-phosphate(16:1(9Z)/16:1(9Z)) + ADP C10H12N5O10P2 + H+  (cytosol)
   Genes: CylT002882-RA
   Note: Reaction included by getModelFromHomology

48. Phosphatidylinositol 3-phosphatase (16:1(9Z)/16:1(9Z))
   1-Phosphatidyl-1D-myo-inositol 3-phosphate(16:1(9Z)/16:1(9Z)) + H2O => Phosphate + Phosphatidylinositol(16:1(9Z)/16:1(9Z))  (cytosol)
   Genes: CylT015963-RA
   Note: Reaction included by getModelFromHomology

49. Phosphatidylinositol 3-kinase (16:1(9Z)/20:5(5Z,8Z,11Z,14Z,17Z))
   ATP C10H12N5O13P3 + Phosphatidylinositol(16:1(9Z)/20:5(5Z,8Z,11Z,14Z,17Z)) => 1-Phosphatidyl-1D-myo-inositol 3-phosphate(16:1(9Z)/20:5(5Z,8Z,11Z,14Z,17Z)) + ADP C10H12N5O10P2 + H+  (cytosol)
   Genes: CylT002882-RA
   Note: Reaction included by getModelFromHomology

50. Phosphatidylinositol 3-phosphatase (16:1(9Z)/20:5(5Z,8Z,11Z,14Z,17Z))
   1-Phosphatidyl-1D-myo-inositol 3-phosphate(16:1(9Z)/20:5(5Z,8Z,11Z,14Z,17Z)) + H2O => Phosphate + Phosphatidylinositol(16:1(9Z)/20:5(5Z,8Z,11Z,14Z,17Z))  (cytosol)
   Genes: CylT015963-RA
   Note: Reaction included by getModelFromHomology

51. Phosphatidylinositol 3-kinase (20:5(5Z,8Z,11Z,14Z,17Z)/16:0)
   ATP C10H12N5O13P3 + Phosphatidylinositol(20:5(5Z,8Z,11Z,14Z,17Z)/16:0) => 1-Phosphatidyl-1D-myo-inositol 3-phosphate(20:5(5Z,8Z,11Z,14Z,17Z)/16:0) + ADP C10H12N5O10P2 + H+  (cytosol)
   Genes: CylT002882-RA
   Note: Reaction included by getModelFromHomology

52. Phosphatidylinositol 3-phosphatase (20:5(5Z,8Z,11Z,14Z,17Z)/16:0)
   1-Phosphatidyl-1D-myo-inositol 3-phosphate(20:5(5Z,8Z,11Z,14Z,17Z)/16:0) + H2O => Phosphate + Phosphatidylinositol(20:5(5Z,8Z,11Z,14Z,17Z)/16:0)  (cytosol)
   Genes: CylT015963-RA
   Note: Reaction included by getModelFromHomology

53. Phosphatidylinositol 3-kinase (20:5(5Z,8Z,11Z,14Z,17Z)/16:1(9Z))
   ATP C10H12N5O13P3 + Phosphatidylinositol(20:5(5Z,8Z,11Z,14Z,17Z)/16:1(9Z)) => 1-Phosphatidyl-1D-myo-inositol 3-phosphate(20:5(5Z,8Z,11Z,14Z,17Z)/16:1(9Z)) + ADP C10H12N5O10P2 + H+  (cytosol)
   Genes: CylT002882-RA
   Note: Reaction included by getModelFromHomology

54. Phosphatidylinositol 3-phosphatase (20:5(5Z,8Z,11Z,14Z,17Z)/16:1(9Z))
   1-Phosphatidyl-1D-myo-inositol 3-phosphate(20:5(5Z,8Z,11Z,14Z,17Z)/16:1(9Z)) + H2O => Phosphate + Phosphatidylinositol(20:5(5Z,8Z,11Z,14Z,17Z)/16:1(9Z))  (cytosol)
   Genes: CylT015963-RA
   Note: Reaction included by getModelFromHomology

55. Phosphatidylinositol 3-kinase (20:5(5Z,8Z,11Z,14Z,17Z)/20:5(5Z,8Z,11Z,14Z,17Z))
   ATP C10H12N5O13P3 + Phosphatidylinositol(20:5(5Z,8Z,11Z,14Z,17Z)/20:5(5Z,8Z,11Z,14Z,17Z)) => 1-Phosphatidyl-1D-myo-inositol 3-phosphate(20:5(5Z,8Z,11Z,14Z,17Z)/20:5(5Z,8Z,11Z,14Z,17Z)) + ADP C10H12N5O10P2 + H+  (cytosol)
   Genes: CylT002882-RA
   Note: Reaction included by getModelFromHomology

56. Phosphatidylinositol 3-phosphatase (20:5(5Z,8Z,11Z,14Z,17Z)/20:5(5Z,8Z,11Z,14Z,17Z))
   1-Phosphatidyl-1D-myo-inositol 3-phosphate(20:5(5Z,8Z,11Z,14Z,17Z)/20:5(5Z,8Z,11Z,14Z,17Z)) + H2O => Phosphate + Phosphatidylinositol(20:5(5Z,8Z,11Z,14Z,17Z)/20:5(5Z,8Z,11Z,14Z,17Z))  (cytosol)
   Genes: CylT015963-RA
   Note: Reaction included by getModelFromHomology

57. Phosphatidylinositol 3-kinase (16:0/18:2(9Z,12Z))
   ATP C10H12N5O13P3 + Phosphatidylinositol(16:0/18:2(9Z,12Z)) => 1-Phosphatidyl-1D-myo-inositol 3-phosphate(16:0/18:2(9Z,12Z)) + ADP C10H12N5O10P2 + H+  (cytosol)
   Genes: CylT002882-RA
   Note: Reaction included by getModelFromHomology

58. Phosphatidylinositol 3-phosphatase (16:0/18:2(9Z,12Z))
   1-Phosphatidyl-1D-myo-inositol 3-phosphate(16:0/18:2(9Z,12Z)) + H2O => Phosphate + Phosphatidylinositol(16:0/18:2(9Z,12Z))  (cytosol)
   Genes: CylT015963-RA
   Note: Reaction included by getModelFromHomology

59. Phosphatidylinositol 3-kinase (16:1(9Z)/18:2(9Z,12Z))
   ATP C10H12N5O13P3 + Phosphatidylinositol(16:1(9Z)/18:2(9Z,12Z)) => 1-Phosphatidyl-1D-myo-inositol 3-phosphate(16:1(9Z)/18:2(9Z,12Z)) + ADP C10H12N5O10P2 + H+  (cytosol)
   Genes: CylT002882-RA
   Note: Reaction included by getModelFromHomology

60. Phosphatidylinositol 3-phosphatase (16:1(9Z)/18:2(9Z,12Z))
   1-Phosphatidyl-1D-myo-inositol 3-phosphate(16:1(9Z)/18:2(9Z,12Z)) + H2O => Phosphate + Phosphatidylinositol(16:1(9Z)/18:2(9Z,12Z))  (cytosol)
   Genes: CylT015963-RA
   Note: Reaction included by getModelFromHomology

61. Phosphatidylinositol 3-kinase (18:2(9Z,12Z)/16:0)
   ATP C10H12N5O13P3 + Phosphatidylinositol(18:2(9Z,12Z)/16:0) => 1-Phosphatidyl-1D-myo-inositol 3-phosphate(18:2(9Z,12Z)/16:0) + ADP C10H12N5O10P2 + H+  (cytosol)
   Genes: CylT002882-RA
   Note: Reaction included by getModelFromHomology

62. Phosphatidylinositol 3-phosphatase (18:2(9Z,12Z)/16:0)
   1-Phosphatidyl-1D-myo-inositol 3-phosphate(18:2(9Z,12Z)/16:0) + H2O => Phosphate + Phosphatidylinositol(18:2(9Z,12Z)/16:0)  (cytosol)
   Genes: CylT015963-RA
   Note: Reaction included by getModelFromHomology

63. Phosphatidylinositol 3-kinase (18:2(9Z,12Z)/16:1(9Z))
   ATP C10H12N5O13P3 + Phosphatidylinositol(18:2(9Z,12Z)/16:1(9Z)) => 1-Phosphatidyl-1D-myo-inositol 3-phosphate(18:2(9Z,12Z)/16:1(9Z)) + ADP C10H12N5O10P2 + H+  (cytosol)
   Genes: CylT002882-RA
   Note: Reaction included by getModelFromHomology

64. Phosphatidylinositol 3-phosphatase (18:2(9Z,12Z)/16:1(9Z))
   1-Phosphatidyl-1D-myo-inositol 3-phosphate(18:2(9Z,12Z)/16:1(9Z)) + H2O => Phosphate + Phosphatidylinositol(18:2(9Z,12Z)/16:1(9Z))  (cytosol)
   Genes: CylT015963-RA
   Note: Reaction included by getModelFromHomology

65. Phosphatidylinositol 3-kinase (18:2(9Z,12Z)/18:2(9Z,12Z))
   ATP C10H12N5O13P3 + Phosphatidylinositol(18:2(9Z,12Z)/18:2(9Z,12Z)) => 1-Phosphatidyl-1D-myo-inositol 3-phosphate(18:2(9Z,12Z)/18:2(9Z,12Z)) + ADP C10H12N5O10P2 + H+  (cytosol)
   Genes: CylT002882-RA
   Note: Reaction included by getModelFromHomology

66. Phosphatidylinositol 3-phosphatase (18:2(9Z,12Z)/18:2(9Z,12Z))
   1-Phosphatidyl-1D-myo-inositol 3-phosphate(18:2(9Z,12Z)/18:2(9Z,12Z)) + H2O => Phosphate + Phosphatidylinositol(18:2(9Z,12Z)/18:2(9Z,12Z))  (cytosol)
   Genes: CylT015963-RA
   Note: Reaction included by getModelFromHomology

67. Phosphatidylinositol 3-kinase (18:2(9Z,12Z)/20:5(5Z,8Z,11Z,14Z,17Z))
   ATP C10H12N5O13P3 + Phosphatidylinositol(18:2(9Z,12Z)/20:5(5Z,8Z,11Z,14Z,17Z)) => 1-Phosphatidyl-1D-myo-inositol 3-phosphate(18:2(9Z,12Z)/20:5(5Z,8Z,11Z,14Z,17Z)) + ADP C10H12N5O10P2 + H+  (cytosol)
   Genes: CylT002882-RA
   Note: Reaction included by getModelFromHomology

68. Phosphatidylinositol 3-phosphatase (18:2(9Z,12Z)/20:5(5Z,8Z,11Z,14Z,17Z))
   1-Phosphatidyl-1D-myo-inositol 3-phosphate(18:2(9Z,12Z)/20:5(5Z,8Z,11Z,14Z,17Z)) + H2O => Phosphate + Phosphatidylinositol(18:2(9Z,12Z)/20:5(5Z,8Z,11Z,14Z,17Z))  (cytosol)
   Genes: CylT015963-RA
   Note: Reaction included by getModelFromHomology

69. Phosphatidylinositol 3-kinase (20:5(5Z,8Z,11Z,14Z,17Z)/18:2(9Z,12Z))
   ATP C10H12N5O13P3 + Phosphatidylinositol(20:5(5Z,8Z,11Z,14Z,17Z)/18:2(9Z,12Z)) => 1-Phosphatidyl-1D-myo-inositol 3-phosphate(20:5(5Z,8Z,11Z,14Z,17Z)/18:2(9Z,12Z)) + ADP C10H12N5O10P2 + H+  (cytosol)
   Genes: CylT002882-RA
   Note: Reaction included by getModelFromHomology

70. Phosphatidylinositol 3-phosphatase (20:5(5Z,8Z,11Z,14Z,17Z)/18:2(9Z,12Z))
   1-Phosphatidyl-1D-myo-inositol 3-phosphate(20:5(5Z,8Z,11Z,14Z,17Z)/18:2(9Z,12Z)) + H2O => Phosphate + Phosphatidylinositol(20:5(5Z,8Z,11Z,14Z,17Z)/18:2(9Z,12Z))  (cytosol)
   Genes: CylT015963-RA
   Note: Reaction included by getModelFromHomology

Genes: CylT022199-RA, CylT015824-RA, CylT019486-RA, CylT015317-RA, CylT024910-RA, CylT001417-RA, CylT001484-RA, CylT002882-RA, CylT015963-RA, CylT007735-RA